putrescine degradation I in an organism or community that the file does not name
Subsystem of MAG9 (Sahak212/metabolic_models), a genome-scale metabolic model of an organism or community that the file does not name. It holds 5 reactions and 5 genes.

reaction | equation | compartment | EC | gene rule | PMID
rxn00653_c0: 3-aminopropanal:NAD+ oxidoreductase | 2 H+ + NADH + beta-Alanine <-> H2O + NAD + 3-Aminopropanal | cytosol | 1.2.1.3, 1.1.1.70 | contig_201_pilon_pilon_922847_921435 | -
rxn00856_c0: putrescine:2-oxoglutarate aminotransferase | 2-Oxoglutarate + Putrescine -> L-Glutamate + 4-Aminobutanal | cytosol | 2.6.1.82 | contig_201_pilon_pilon_793529_792339 or contig_24_pilon_pilon_34727_33594 or contig_461_pilon_pilon_45530_46705 | -
rxn01851_c0: 4-aminobutanal:NAD+ 1-oxidoreductase | H2O + NAD + 4-Aminobutanal -> 2 H+ + NADH + GABA | cytosol | 1.2.1.3, 1.1.1.70 | contig_201_pilon_pilon_922847_921435 | -
rxn05118_c0: rxn05118 | 4-Aminobutanal <-> H2O + 1-Pyrroline | cytosol | 2.6.1.82 | contig_201_pilon_pilon_793529_792339 or contig_24_pilon_pilon_34727_33594 or contig_461_pilon_pilon_45530_46705 | -
rxn13788_c0: 1-pyrroline dehydrogenase | 2 H2O + NAD + 1-Pyrroline -> 2 H+ + NADH + GABA | cytosol | 1.2.1.19, 1.5.1.35 | contig_201_pilon_pilon_922904_921459 | -